AGORA2 Staphylococcus aureus M1556: Pentose and glucuronate interconversions
Organism: Staphylococcus aureus M1556
3 reactions and 3 genes.

reaction | equation | compartment | EC | gene rule | PMID
ABTOXy: L-arabinitol:NADP oxidoreductase | L-arabinitol + Nicotinamide adenine dinucleotide phosphate <-> L-arabinose + proton + Nicotinamide adenine dinucleotide phosphate - reduced | cytosol | 1.1.1.21 | UEM_RS12330 or UEM_RS07210 | -
RB5PE: L-ribulose-5-phosphate 3-epimerase | L-Ribulose 5-phosphate <-> L-Xylulose 5-phosphate | cytosol | 5.1.3.22, 5.-.-.- | 1158503.3.1088_38.peg | -
UDPGDr: UDPglucoseNAD+ oxidoreductase | Water + 2 Nicotinamide adenine dinucleotide + UDPglucose <-> 3 proton + 2 Nicotinamide adenine dinucleotide - reduced + UDP-D-glucuronate | cytosol | 1.1.1.22 | - | -

Genes: UEM_RS12330, UEM_RS07210, 1158503.3.1088_38.peg